# Metabolic pathways - Bacteroidales bacterium CF (part 1 of 5)
KEGG pathway bacc01100
Organism: Bacteroidales bacterium CF (Prokaryotes > Bacteria > Bacteroidota > unclassified Bacteroidales)
Genes are placed on KEGG's reference pathway by orthology. The organism may not use every step.
Class: Pathway map

## Fatty acid biosynthesis, elongation (module M00083, complete in this genome)
Step 1: Acetyl-[acyl-carrier protein] + Malonyl-[acyl-carrier protein] <=> Acetoacetyl-[acp]. Acetyl-[acyl-carrier protein] + Malonyl-[acyl-carrier protein] <=> Acetoacetyl-[acp] + CO2 + Acyl-carrier protein (R04355, EC 2.3.1.179, 2.3.1.41). Catalysed by 3-oxoacyl-[acyl-carrier-protein] synthase I: fabB (BRDCF_p1257); 3-oxoacyl-[acyl-carrier-protein] synthase II: BRDCF_p1789, fabF (BRDCF_p407).
Step 2: Acetoacetyl-[acp] <=> (3R)-3-Hydroxybutanoyl-[acyl-carrier protein]. (3R)-3-Hydroxybutanoyl-[acyl-carrier protein] + NADP+ <=> Acetoacetyl-[acp] + NADPH + H+ (R04533, EC 1.1.1.100). Catalysed by 3-oxoacyl-[acyl-carrier protein] reductase: fabG (BRDCF_p1258), BRDCF_p1307.
Step 3: (3R)-3-Hydroxybutanoyl-[acyl-carrier protein] <=> But-2-enoyl-[acyl-carrier protein]. (3R)-3-Hydroxybutanoyl-[acyl-carrier protein] <=> But-2-enoyl-[acyl-carrier protein] + H2O (R04428, EC 4.2.1.59). Catalysed by 3-hydroxyacyl-[acyl-carrier-protein] dehydratase: BRDCF_p1245; UDP-3-O-[3-hydroxymyristoyl] N-acetylglucosamine deacetylase / 3-hydroxyacyl-[acyl-carrier-protein] dehydratase: lpxC_fabZ (BRDCF_p731).
Step 4: But-2-enoyl-[acyl-carrier protein] <=> Butyryl-[acp]. Butyryl-[acp] + NAD+ <=> But-2-enoyl-[acyl-carrier protein] + NADH + H+ (R04429, EC 1.3.1.9). Catalysed by enoyl-[acyl-carrier protein] reductase I: fabI2 (BRDCF_p1423); enoyl-[acyl-carrier protein] reductase II: BRDCF_p42. Alternatively: Butyryl-[acp] + NADP+ <=> But-2-enoyl-[acyl-carrier protein] + NADPH + H+ (R04430, EC 1.3.1.10). Catalysed by enoyl-[acyl-carrier protein] reductase I: fabI2.
Step 5: Butyryl-[acp] + Malonyl-[acyl-carrier protein] <=> 3-Oxohexanoyl-[acp]. Butyryl-[acp] + Malonyl-[acyl-carrier protein] <=> 3-Oxohexanoyl-[acp] + CO2 + Acyl-carrier protein (R04952, EC 2.3.1.179, 2.3.1.41). Catalysed by 3-oxoacyl-[acyl-carrier-protein] synthase I: fabB; 3-oxoacyl-[acyl-carrier-protein] synthase II: BRDCF_p1789, fabF.
Step 6: 3-Oxohexanoyl-[acp] <=> (3R)-3-Hydroxyhexanoyl-[acyl-carrier protein]. (3R)-3-Hydroxyhexanoyl-[acyl-carrier protein] + NADP+ <=> 3-Oxohexanoyl-[acp] + NADPH + H+ (R04953, EC 1.1.1.100). Catalysed by 3-oxoacyl-[acyl-carrier protein] reductase: fabG, BRDCF_p1307.
Step 7: (3R)-3-Hydroxyhexanoyl-[acyl-carrier protein] <=> trans-Hex-2-enoyl-[acp]. (3R)-3-Hydroxyhexanoyl-[acyl-carrier protein] <=> trans-Hex-2-enoyl-[acp] + H2O (R04954, EC 4.2.1.59). Catalysed by 3-hydroxyacyl-[acyl-carrier-protein] dehydratase: BRDCF_p1245; UDP-3-O-[3-hydroxymyristoyl] N-acetylglucosamine deacetylase / 3-hydroxyacyl-[acyl-carrier-protein] dehydratase: lpxC_fabZ.
Step 8: trans-Hex-2-enoyl-[acp] <=> Hexanoyl-[acp]. Hexanoyl-[acp] + NAD+ <=> trans-Hex-2-enoyl-[acp] + NADH + H+ (R04955, EC 1.3.1.9). Catalysed by enoyl-[acyl-carrier protein] reductase I: fabI2; enoyl-[acyl-carrier protein] reductase II: BRDCF_p42. Alternatively: Hexanoyl-[acp] + NADP+ <=> trans-Hex-2-enoyl-[acp] + NADPH + H+ (R04956, EC 1.3.1.10). Catalysed by enoyl-[acyl-carrier protein] reductase I: fabI2.
Step 9: Hexanoyl-[acp] + Malonyl-[acyl-carrier protein] <=> 3-Oxooctanoyl-[acp]. Hexanoyl-[acp] + Malonyl-[acyl-carrier protein] <=> 3-Oxooctanoyl-[acp] + CO2 + Acyl-carrier protein (R04957, EC 2.3.1.179, 2.3.1.41). Catalysed by 3-oxoacyl-[acyl-carrier-protein] synthase I: fabB; 3-oxoacyl-[acyl-carrier-protein] synthase II: BRDCF_p1789, fabF.
Step 10: 3-Oxooctanoyl-[acp] <=> (3R)-3-Hydroxyoctanoyl-[acyl-carrier protein]. (3R)-3-Hydroxyoctanoyl-[acyl-carrier protein] + NADP+ <=> 3-Oxooctanoyl-[acp] + NADPH + H+ (R04536, EC 1.1.1.100). Catalysed by 3-oxoacyl-[acyl-carrier protein] reductase: fabG, BRDCF_p1307.
Step 11: (3R)-3-Hydroxyoctanoyl-[acyl-carrier protein] <=> trans-Oct-2-enoyl-[acp]. (3R)-3-Hydroxyoctanoyl-[acyl-carrier protein] <=> trans-Oct-2-enoyl-[acp] + H2O (R04537, EC 4.2.1.59). Catalysed by 3-hydroxyacyl-[acyl-carrier-protein] dehydratase: BRDCF_p1245; UDP-3-O-[3-hydroxymyristoyl] N-acetylglucosamine deacetylase / 3-hydroxyacyl-[acyl-carrier-protein] dehydratase: lpxC_fabZ.
Step 12: trans-Oct-2-enoyl-[acp] <=> Octanoyl-[acp]. Octanoyl-[acp] + NAD+ <=> trans-Oct-2-enoyl-[acp] + NADH + H+ (R04958, EC 1.3.1.9). Catalysed by enoyl-[acyl-carrier protein] reductase I: fabI2; enoyl-[acyl-carrier protein] reductase II: BRDCF_p42. Alternatively: Octanoyl-[acp] + NADP+ <=> trans-Oct-2-enoyl-[acp] + NADPH + H+ (R04959, EC 1.3.1.10). Catalysed by enoyl-[acyl-carrier protein] reductase I: fabI2.
Step 13: Octanoyl-[acp] + Malonyl-[acyl-carrier protein] <=> 3-Oxodecanoyl-[acp]. Octanoyl-[acp] + Malonyl-[acyl-carrier protein] <=> 3-Oxodecanoyl-[acp] + CO2 + Acyl-carrier protein (R04960, EC 2.3.1.179, 2.3.1.41). Catalysed by 3-oxoacyl-[acyl-carrier-protein] synthase I: fabB; 3-oxoacyl-[acyl-carrier-protein] synthase II: BRDCF_p1789, fabF.
Step 14: 3-Oxodecanoyl-[acp] <=> (3R)-3-Hydroxydecanoyl-[acyl-carrier protein]. (3R)-3-Hydroxydecanoyl-[acyl-carrier protein] + NADP+ <=> 3-Oxodecanoyl-[acp] + NADPH (R04534, EC 1.1.1.100). Catalysed by 3-oxoacyl-[acyl-carrier protein] reductase: fabG, BRDCF_p1307.
Step 15: (3R)-3-Hydroxydecanoyl-[acyl-carrier protein] <=> trans-Dec-2-enoyl-[acp]. (3R)-3-Hydroxydecanoyl-[acyl-carrier protein] <=> trans-Dec-2-enoyl-[acp] + H2O (R04535, EC 4.2.1.59). Catalysed by 3-hydroxyacyl-[acyl-carrier-protein] dehydratase: BRDCF_p1245; UDP-3-O-[3-hydroxymyristoyl] N-acetylglucosamine deacetylase / 3-hydroxyacyl-[acyl-carrier-protein] dehydratase: lpxC_fabZ.
Step 16: trans-Dec-2-enoyl-[acp] <=> Decanoyl-[acp]. Decanoyl-[acp] + NAD+ <=> trans-Dec-2-enoyl-[acp] + NADH + H+ (R04961, EC 1.3.1.9). Catalysed by enoyl-[acyl-carrier protein] reductase I: fabI2; enoyl-[acyl-carrier protein] reductase II: BRDCF_p42. Alternatively: Decanoyl-[acp] + NADP+ <=> trans-Dec-2-enoyl-[acp] + NADPH + H+ (R04962, EC 1.3.1.10). Catalysed by enoyl-[acyl-carrier protein] reductase I: fabI2.
Step 17: Decanoyl-[acp] + Malonyl-[acyl-carrier protein] <=> 3-Oxododecanoyl-[acp]. Decanoyl-[acp] + Malonyl-[acyl-carrier protein] <=> 3-Oxododecanoyl-[acp] + CO2 + Acyl-carrier protein (R04963, EC 2.3.1.179, 2.3.1.41). Catalysed by 3-oxoacyl-[acyl-carrier-protein] synthase I: fabB; 3-oxoacyl-[acyl-carrier-protein] synthase II: BRDCF_p1789, fabF.
Step 18: 3-Oxododecanoyl-[acp] <=> (3R)-3-Hydroxydodecanoyl-[acyl-carrier protein]. (3R)-3-Hydroxydodecanoyl-[acyl-carrier protein] + NADP+ <=> 3-Oxododecanoyl-[acp] + NADPH + H+ (R04964, EC 1.1.1.100). Catalysed by 3-oxoacyl-[acyl-carrier protein] reductase: fabG, BRDCF_p1307.
Step 19: (3R)-3-Hydroxydodecanoyl-[acyl-carrier protein] <=> trans-Dodec-2-enoyl-[acp]. (3R)-3-Hydroxydodecanoyl-[acyl-carrier protein] <=> trans-Dodec-2-enoyl-[acp] + H2O (R04965, EC 4.2.1.59). Catalysed by 3-hydroxyacyl-[acyl-carrier-protein] dehydratase: BRDCF_p1245; UDP-3-O-[3-hydroxymyristoyl] N-acetylglucosamine deacetylase / 3-hydroxyacyl-[acyl-carrier-protein] dehydratase: lpxC_fabZ.
Step 20: trans-Dodec-2-enoyl-[acp] <=> Dodecanoyl-[acyl-carrier protein]. Dodecanoyl-[acyl-carrier protein] + NAD+ <=> trans-Dodec-2-enoyl-[acp] + NADH + H+ (R04724, EC 1.3.1.9). Catalysed by enoyl-[acyl-carrier protein] reductase I: fabI2; enoyl-[acyl-carrier protein] reductase II: BRDCF_p42. Alternatively: Dodecanoyl-[acyl-carrier protein] + NADP+ <=> trans-Dodec-2-enoyl-[acp] + NADPH + H+ (R04725, EC 1.3.1.10). Catalysed by enoyl-[acyl-carrier protein] reductase I: fabI2.
Step 21: Dodecanoyl-[acyl-carrier protein] + Malonyl-[acyl-carrier protein] <=> 3-Oxotetradecanoyl-[acp]. Dodecanoyl-[acyl-carrier protein] + Malonyl-[acyl-carrier protein] <=> 3-Oxotetradecanoyl-[acp] + CO2 + Acyl-carrier protein (R04726, EC 2.3.1.179, 2.3.1.41). Catalysed by 3-oxoacyl-[acyl-carrier-protein] synthase I: fabB; 3-oxoacyl-[acyl-carrier-protein] synthase II: BRDCF_p1789, fabF.
Step 22: 3-Oxotetradecanoyl-[acp] <=> (3R)-3-Hydroxytetradecanoyl-[acyl-carrier protein]. (3R)-3-Hydroxytetradecanoyl-[acyl-carrier protein] + NADP+ <=> 3-Oxotetradecanoyl-[acp] + NADPH + H+ (R04566, EC 1.1.1.100). Catalysed by 3-oxoacyl-[acyl-carrier protein] reductase: fabG, BRDCF_p1307.
Step 23: (3R)-3-Hydroxytetradecanoyl-[acyl-carrier protein] <=> trans-Tetradec-2-enoyl-[acp]. (3R)-3-Hydroxytetradecanoyl-[acyl-carrier protein] <=> trans-Tetradec-2-enoyl-[acp] + H2O (R04568, EC 4.2.1.59). Catalysed by 3-hydroxyacyl-[acyl-carrier-protein] dehydratase: BRDCF_p1245; UDP-3-O-[3-hydroxymyristoyl] N-acetylglucosamine deacetylase / 3-hydroxyacyl-[acyl-carrier-protein] dehydratase: lpxC_fabZ.
Step 24: trans-Tetradec-2-enoyl-[acp] <=> Tetradecanoyl-[acp]. Tetradecanoyl-[acp] + NAD+ <=> trans-Tetradec-2-enoyl-[acp] + NADH + H+ (R04966, EC 1.3.1.9). Catalysed by enoyl-[acyl-carrier protein] reductase I: fabI2; enoyl-[acyl-carrier protein] reductase II: BRDCF_p42. Alternatively: Tetradecanoyl-[acp] + NADP+ <=> trans-Tetradec-2-enoyl-[acp] + NADPH + H+ (R04967, EC 1.3.1.10). Catalysed by enoyl-[acyl-carrier protein] reductase I: fabI2.
Step 25: Tetradecanoyl-[acp] + Malonyl-[acyl-carrier protein] <=> 3-Oxohexadecanoyl-[acp]. Tetradecanoyl-[acp] + Malonyl-[acyl-carrier protein] <=> 3-Oxohexadecanoyl-[acp] + CO2 + Acyl-carrier protein (R04968, EC 2.3.1.179, 2.3.1.41). Catalysed by 3-oxoacyl-[acyl-carrier-protein] synthase I: fabB; 3-oxoacyl-[acyl-carrier-protein] synthase II: BRDCF_p1789, fabF.
Step 26: 3-Oxohexadecanoyl-[acp] <=> (3R)-3-Hydroxypalmitoyl-[acyl-carrier protein]. (3R)-3-Hydroxypalmitoyl-[acyl-carrier protein] + NADP+ <=> 3-Oxohexadecanoyl-[acp] + NADPH + H+ (R04543, EC 1.1.1.100). Catalysed by 3-oxoacyl-[acyl-carrier protein] reductase: fabG, BRDCF_p1307.
Step 27: (3R)-3-Hydroxypalmitoyl-[acyl-carrier protein] <=> trans-Hexadec-2-enoyl-[acp]. (3R)-3-Hydroxypalmitoyl-[acyl-carrier protein] <=> trans-Hexadec-2-enoyl-[acp] + H2O (R04544, EC 4.2.1.59). Catalysed by 3-hydroxyacyl-[acyl-carrier-protein] dehydratase: BRDCF_p1245; UDP-3-O-[3-hydroxymyristoyl] N-acetylglucosamine deacetylase / 3-hydroxyacyl-[acyl-carrier-protein] dehydratase: lpxC_fabZ.
Step 28: trans-Hexadec-2-enoyl-[acp] <=> Hexadecanoyl-[acp]. Hexadecanoyl-[acp] + NAD+ <=> trans-Hexadec-2-enoyl-[acp] + NADH + H+ (R04969, EC 1.3.1.9). Catalysed by enoyl-[acyl-carrier protein] reductase I: fabI2; enoyl-[acyl-carrier protein] reductase II: BRDCF_p42. Alternatively: Hexadecanoyl-[acp] + NADP+ <=> trans-Hexadec-2-enoyl-[acp] + NADPH + H+ (R04970, EC 1.3.1.10). Catalysed by enoyl-[acyl-carrier protein] reductase I: fabI2.

## Tetrahydrofolate biosynthesis, GTP => THF (module M00126, complete in this genome)
Step 1: GTP <=> Formamidopyrimidine nucleoside triphosphate. GTP + H2O <=> Formamidopyrimidine nucleoside triphosphate (R00428, EC 3.5.4.16). Catalysed by GTP cyclohydrolase IA: folE (BRDCF_p521).
Step 2: Formamidopyrimidine nucleoside triphosphate <=> 2,5-Diaminopyrimidine nucleoside triphosphate. Formamidopyrimidine nucleoside triphosphate + H2O <=> 2,5-Diaminopyrimidine nucleoside triphosphate + Formate (R05046, EC 3.5.4.16). Catalysed by GTP cyclohydrolase IA: folE.
Step 3: 2,5-Diaminopyrimidine nucleoside triphosphate <=> 2,5-Diamino-6-(5'-triphosphoryl-3',4'-trihydroxy-2'-oxopentyl)-amino-4-oxopyrimidine (R05048, EC 3.5.4.16). Catalysed by GTP cyclohydrolase IA: folE.
Step 4: 2,5-Diamino-6-(5'-triphosphoryl-3',4'-trihydroxy-2'-oxopentyl)-amino-4-oxopyrimidine <=> 7,8-Dihydroneopterin 3'-triphosphate. 7,8-Dihydroneopterin 3'-triphosphate + H2O <=> 2,5-Diamino-6-(5'-triphosphoryl-3',4'-trihydroxy-2'-oxopentyl)-amino-4-oxopyrimidine (R04639, EC 3.5.4.16). Catalysed by GTP cyclohydrolase IA: folE.
Step 5: 7,8-Dihydroneopterin 3'-triphosphate <=> Dihydroneopterin phosphate. Reaction R04638. No gene is listed for this step.
Step 6: Dihydroneopterin phosphate <=> 7,8-Dihydroneopterin. Reaction R04621. No gene is listed for this step.
- Alternative to steps 5-6: 7,8-Dihydroneopterin 3'-triphosphate <=> 7,8-Dihydroneopterin. 7,8-Dihydroneopterin 3'-triphosphate + 3 H2O <=> 7,8-Dihydroneopterin + 3 Orthophosphate (R04620, EC 3.1.3.1). Catalysed by alkaline phosphatase: phoA (BRDCF_p486).
Step 7: 7,8-Dihydroneopterin <=> 6-(Hydroxymethyl)-7,8-dihydropterin. 7,8-Dihydroneopterin <=> Glycolaldehyde + 6-(Hydroxymethyl)-7,8-dihydropterin (R03504, EC 4.1.2.25). Catalysed by 7,8-dihydroneopterin aldolase/epimerase/oxygenase: folB (BRDCF_p1266).
Step 8: 6-(Hydroxymethyl)-7,8-dihydropterin <=> 6-Hydroxymethyl-7,8-dihydropterin diphosphate. ATP + 6-(Hydroxymethyl)-7,8-dihydropterin <=> AMP + 6-Hydroxymethyl-7,8-dihydropterin diphosphate (R03503, EC 2.7.6.3). Catalysed by 2-amino-4-hydroxy-6-hydroxymethyldihydropteridine diphosphokinase: folK (BRDCF_p2302).
Step 9: From the product of step 7: 6-(Hydroxymethyl)-7,8-dihydropterin <=> Dihydropteroate. 6-(Hydroxymethyl)-7,8-dihydropterin + 4-Aminobenzoate <=> Dihydropteroate + H2O (R03066, EC 2.5.1.15). Catalysed by dihydropteroate synthase: folP (BRDCF_p722).
Step 10: From the product of step 8: 6-Hydroxymethyl-7,8-dihydropterin diphosphate <=> Dihydropteroate. 6-Hydroxymethyl-7,8-dihydropterin diphosphate + 4-Aminobenzoate <=> Diphosphate + Dihydropteroate (R03067, EC 2.5.1.15). Catalysed by dihydropteroate synthase: folP.
Step 11: Dihydropteroate <=> Dihydrofolate. ATP + Dihydropteroate + L-Glutamate <=> ADP + Orthophosphate + Dihydrofolate (R02237, EC 6.3.2.12, 6.3.2.17). Catalysed by dihydrofolate synthase / folylpolyglutamate synthase: folC (BRDCF_p864).
Step 12: Dihydrofolate <=> Tetrahydrofolate. Tetrahydrofolate + NAD+ <=> Dihydrofolate + NADH + H+ (R00936, EC 1.5.1.3). Catalysed by dihydrofolate reductase: dfrA (BRDCF_p44). Alternatively: Tetrahydrofolate + NADP+ <=> Dihydrofolate + NADPH + H+ (R00939, EC 1.5.1.3). Catalysed by dihydrofolate reductase: dfrA.

## Pentose phosphate pathway (Pentose phosphate cycle) (module M00004, complete in this genome)
Step 1: beta-D-Glucose 6-phosphate <=> D-Glucono-1,5-lactone 6-phosphate. beta-D-Glucose 6-phosphate + NADP+ <=> D-Glucono-1,5-lactone 6-phosphate + NADPH + H+ (R02736, EC 1.1.1.363, 1.1.1.49). Catalysed by glucose-6-phosphate 1-dehydrogenase: zwf (BRDCF_p924). Alternatively: beta-D-Glucose 6-phosphate + NAD+ <=> D-Glucono-1,5-lactone 6-phosphate + NADH + H+ (R10907, EC 1.1.1.363). Catalysed by glucose-6-phosphate 1-dehydrogenase: zwf.
Step 2: D-Glucono-1,5-lactone 6-phosphate <=> 6-Phospho-D-gluconate. D-Glucono-1,5-lactone 6-phosphate + H2O <=> 6-Phospho-D-gluconate (R02035, EC 3.1.1.31). Catalysed by 6-phosphogluconolactonase: pgl (BRDCF_p925).
Step 3: 6-Phospho-D-gluconate <=> D-Ribulose 5-phosphate. 6-Phospho-D-gluconate + NADP+ <=> D-Ribulose 5-phosphate + CO2 + NADPH + H+ (R01528, EC 1.1.1.44). Catalysed by 6-phosphogluconate dehydrogenase: gnd (BRDCF_p923). Alternatively: 6-Phospho-D-gluconate + NAD+ <=> D-Ribulose 5-phosphate + CO2 + NADH + H+ (R10221, EC 1.1.1.343). Catalysed by 6-phosphogluconate dehydrogenase: gnd.
Step 4: D-Ribulose 5-phosphate <=> D-Xylulose 5-phosphate (R01529, EC 5.1.3.1). Catalysed by ribulose-phosphate 3-epimerase: rpe (BRDCF_p1385).
Step 5: From the product of step 3: D-Ribulose 5-phosphate <=> D-Ribose 5-phosphate. D-Ribose 5-phosphate <=> D-Ribulose 5-phosphate (R01056, EC 5.3.1.6). Catalysed by ribose 5-phosphate isomerase B: rpiB (BRDCF_p496).
Step 6: D-Ribose 5-phosphate + D-Xylulose 5-phosphate <=> Sedoheptulose 7-phosphate + D-Glyceraldehyde 3-phosphate. Sedoheptulose 7-phosphate + D-Glyceraldehyde 3-phosphate <=> D-Ribose 5-phosphate + D-Xylulose 5-phosphate (R01641, EC 2.2.1.1). Catalysed by transketolase: dxs (BRDCF_p74), tktA (BRDCF_p75).
Step 7: Sedoheptulose 7-phosphate + D-Glyceraldehyde 3-phosphate <=> D-Erythrose 4-phosphate + D-Fructose 6-phosphate (R08575, EC 2.2.1.2). Catalysed by transaldolase: tal (BRDCF_p1511).
Step 8: D-Erythrose 4-phosphate + D-Xylulose 5-phosphate <=> D-Fructose 6-phosphate + D-Glyceraldehyde 3-phosphate. D-Fructose 6-phosphate + D-Glyceraldehyde 3-phosphate <=> D-Erythrose 4-phosphate + D-Xylulose 5-phosphate (R01067, EC 2.2.1.1). Catalysed by transketolase: dxs, tktA.
Step 9: D-Fructose 6-phosphate <=> alpha-D-Glucose 6-phosphate. alpha-D-Glucose 6-phosphate <=> D-Fructose 6-phosphate (R13199, EC 5.3.1.9). Catalysed by glucose-6-phosphate isomerase: pgi (BRDCF_p919).
Step 10: alpha-D-Glucose 6-phosphate <=> beta-D-Glucose 6-phosphate (R02739, EC 5.3.1.9). Catalysed by glucose-6-phosphate isomerase: pgi.

## Valine/isoleucine biosynthesis, pyruvate => valine / 2-oxobutanoate => isoleucine (module M00019, complete in this genome)
Step 1: Pyruvate <=> (S)-2-Acetolactate. (S)-2-Acetolactate + CO2 <=> 2 Pyruvate (R00226, EC 2.2.1.6). Catalysed by acetolactate synthase I/II/III large subunit: ilvB (BRDCF_p647); acetolactate synthase I/III small subunit: ilvH (BRDCF_p648).
Step 2: (S)-2-Acetolactate <=> 3-Hydroxy-3-methyl-2-oxobutanoic acid (R05071, EC 1.1.1.86). Catalysed by ketol-acid reductoisomerase: ilvC (BRDCF_p649).
Step 3: 3-Hydroxy-3-methyl-2-oxobutanoic acid => (R)-2,3-Dihydroxy-3-methylbutanoate. (R)-2,3-Dihydroxy-3-methylbutanoate + NADP+ <=> 3-Hydroxy-3-methyl-2-oxobutanoic acid + NADPH + H+ (R04440, EC 1.1.1.86). Catalysed by ketol-acid reductoisomerase: ilvC.
- Alternative to steps 2-3: (S)-2-Acetolactate => (R)-2,3-Dihydroxy-3-methylbutanoate. (R)-2,3-Dihydroxy-3-methylbutanoate + NADP+ <=> (S)-2-Acetolactate + NADPH + H+ (R04439, EC 1.1.1.86). Catalysed by ketol-acid reductoisomerase: ilvC.
Step 4: (R)-2,3-Dihydroxy-3-methylbutanoate <=> 3-Methyl-2-oxobutanoic acid. (R)-2,3-Dihydroxy-3-methylbutanoate <=> 3-Methyl-2-oxobutanoic acid + H2O (R04441, EC 4.2.1.9). Catalysed by dihydroxy-acid dehydratase: ilvD (BRDCF_p646).
Step 5: 3-Methyl-2-oxobutanoic acid <=> L-Valine. L-Valine + 2-Oxoglutarate <=> 3-Methyl-2-oxobutanoic acid + L-Glutamate (R01214, EC 2.6.1.42). Catalysed by branched-chain amino acid aminotransferase: ilvE (BRDCF_p651).
Step 6: New starting compound: 2-Oxobutanoate <=> (S)-2-Aceto-2-hydroxybutanoate. Pyruvate + 2-Oxobutanoate <=> (S)-2-Aceto-2-hydroxybutanoate + CO2 (R08648, EC 2.2.1.6). Catalysed by acetolactate synthase I/II/III large subunit: ilvB; acetolactate synthase I/III small subunit: ilvH.
Step 7: (S)-2-Aceto-2-hydroxybutanoate <=> (R)-3-Hydroxy-3-methyl-2-oxopentanoate (R05069, EC 1.1.1.86). Catalysed by ketol-acid reductoisomerase: ilvC.
Step 8: (R)-3-Hydroxy-3-methyl-2-oxopentanoate => (R)-2,3-Dihydroxy-3-methylpentanoate. (R)-2,3-Dihydroxy-3-methylpentanoate + NADP+ <=> (R)-3-Hydroxy-3-methyl-2-oxopentanoate + NADPH + H+ (R05068, EC 1.1.1.86). Catalysed by ketol-acid reductoisomerase: ilvC.
Step 9: (R)-2,3-Dihydroxy-3-methylpentanoate <=> (S)-3-Methyl-2-oxopentanoic acid. (R)-2,3-Dihydroxy-3-methylpentanoate <=> (S)-3-Methyl-2-oxopentanoic acid + H2O (R05070, EC 4.2.1.9). Catalysed by dihydroxy-acid dehydratase: ilvD.
Step 10: (S)-3-Methyl-2-oxopentanoic acid <=> L-Isoleucine. L-Isoleucine + 2-Oxoglutarate <=> (S)-3-Methyl-2-oxopentanoic acid + L-Glutamate (R02199, EC 2.6.1.42). Catalysed by branched-chain amino acid aminotransferase: ilvE.

## Glycolysis (Embden-Meyerhof pathway), glucose => pyruvate (module M00001, complete in this genome)
Step 1: alpha-D-Glucose <=> alpha-D-Glucose 6-phosphate. ATP + alpha-D-Glucose <=> ADP + alpha-D-Glucose 6-phosphate (R01786, EC 2.7.1.2). Catalysed by glucokinase: BRDCF_p1342, glcK (BRDCF_p794), BRDCF_p975.
Step 2: alpha-D-Glucose 6-phosphate <=> D-Fructose 6-phosphate. Reaction R13199 (pgi), as in step 9 of module M00004.
Step 3: D-Fructose 6-phosphate <=> D-Fructose 1,6-bisphosphate. ATP + D-Fructose 6-phosphate <=> ADP + D-Fructose 1,6-bisphosphate (R00756, EC 2.7.1.11). Catalysed by 6-phosphofructokinase 1: pfkA2 (BRDCF_p227); ATP-dependent phosphofructokinase / diphosphate-dependent phosphofructokinase: pfp (BRDCF_p1042).
Step 4: D-Fructose 1,6-bisphosphate <=> Glycerone phosphate + D-Glyceraldehyde 3-phosphate (R01068, EC 4.1.2.13). Catalysed by fructose-bisphosphate aldolase, class II: fba (BRDCF_p809).
Step 5: Glycerone phosphate <=> D-Glyceraldehyde 3-phosphate. D-Glyceraldehyde 3-phosphate <=> Glycerone phosphate (R01015, EC 5.3.1.1). Catalysed by triosephosphate isomerase (TIM): tpiA (BRDCF_p1362).
Step 6: D-Glyceraldehyde 3-phosphate <=> 3-Phospho-D-glyceroyl phosphate. D-Glyceraldehyde 3-phosphate + Orthophosphate + NAD+ <=> 3-Phospho-D-glyceroyl phosphate + NADH + H+ (R01061, EC 1.2.1.12). Catalysed by glyceraldehyde 3-phosphate dehydrogenase (phosphorylating): gapA (BRDCF_p907).
Step 7: 3-Phospho-D-glyceroyl phosphate <=> 3-Phospho-D-glycerate. ATP + 3-Phospho-D-glycerate <=> ADP + 3-Phospho-D-glyceroyl phosphate (R01512, EC 2.7.2.3). Catalysed by phosphoglycerate kinase: pgk (BRDCF_p142).
Step 8: 3-Phospho-D-glycerate <=> 2-Phospho-D-glycerate. 2-Phospho-D-glycerate <=> 3-Phospho-D-glycerate (R01518, EC 5.4.2.12). Catalysed by 2,3-bisphosphoglycerate-independent phosphoglycerate mutase: gpmI (BRDCF_p2207).
Step 9: 2-Phospho-D-glycerate <=> Phosphoenolpyruvate. 2-Phospho-D-glycerate <=> Phosphoenolpyruvate + H2O (R00658, EC 4.2.1.11). Catalysed by enolase 1/2/3: eno (BRDCF_p778).
Step 10: Phosphoenolpyruvate <=> Pyruvate. ATP + Pyruvate <=> ADP + Phosphoenolpyruvate (R00200, EC 2.7.1.40). Catalysed by pyruvate kinase: pyk (BRDCF_p846).

## Gluconeogenesis, oxaloacetate => fructose-6P (module M00003, complete in this genome)
Step 1: Oxaloacetate <=> Phosphoenolpyruvate. ATP + Oxaloacetate <=> ADP + Phosphoenolpyruvate + CO2 (R00341, EC 4.1.1.49). Catalysed by phosphoenolpyruvate carboxykinase (ATP): pckA (BRDCF_p1006).
Step 2: Phosphoenolpyruvate <=> 2-Phospho-D-glycerate. Reaction R00658 (eno), as in step 9 of module M00001.
Step 3: 2-Phospho-D-glycerate <=> 3-Phospho-D-glycerate. Reaction R01518 (gpmI), as in step 8 of module M00001.
Step 4: 3-Phospho-D-glycerate <=> 3-Phospho-D-glyceroyl phosphate. Reaction R01512 (pgk), as in step 7 of module M00001.
Step 5: 3-Phospho-D-glyceroyl phosphate <=> D-Glyceraldehyde 3-phosphate. Reaction R01061 (gapA), as in step 6 of module M00001.
Step 6: D-Glyceraldehyde 3-phosphate <=> Glycerone phosphate. Reaction R01015 (tpiA), as in step 5 of module M00001.
Step 7: Glycerone phosphate + D-Glyceraldehyde 3-phosphate <=> D-Fructose 1,6-bisphosphate. Reaction R01068 (fba), as in step 4 of module M00001.
Step 8: D-Fructose 1,6-bisphosphate <=> D-Fructose 6-phosphate. D-Fructose 1,6-bisphosphate + H2O <=> D-Fructose 6-phosphate + Orthophosphate (R00762, EC 3.1.3.11). Catalysed by fructose-1,6-bisphosphatase III: fbp (BRDCF_p2077).

## De novo pyrimidine biosynthesis, glutamine (+ PRPP) => UMP (module M00051, complete in this genome)
Step 1: L-Glutamine <=> Carbamoyl phosphate. 2 ATP + L-Glutamine + HCO3- + H2O <=> 2 ADP + Orthophosphate + L-Glutamate + Carbamoyl phosphate (R00575, EC 6.3.5.5). Catalysed by carbamoyl-phosphate synthase large subunit: carB (BRDCF_p1055); carbamoyl-phosphate synthase small subunit: carA (BRDCF_p1054).
Step 2: Carbamoyl phosphate <=> N-Carbamoyl-L-aspartate. Carbamoyl phosphate + L-Aspartate <=> Orthophosphate + N-Carbamoyl-L-aspartate (R01397, EC 2.1.3.2). Catalysed by aspartate carbamoyltransferase catalytic subunit: pyrB (BRDCF_p464); aspartate carbamoyltransferase regulatory subunit: pyrI (BRDCF_p463).
Step 3: N-Carbamoyl-L-aspartate <=> (S)-Dihydroorotate. (S)-Dihydroorotate + H2O <=> N-Carbamoyl-L-aspartate (R01993, EC 3.5.2.3). Catalysed by dihydroorotase: allB (BRDCF_p969).
Step 4: (S)-Dihydroorotate <=> Orotate. (S)-Dihydroorotate + Fumarate <=> Orotate + Succinate (R01867, EC 1.3.98.1). Catalysed by dihydroorotate dehydrogenase (fumarate): BRDCF_p2298. Alternatively: (S)-Dihydroorotate + Quinone <=> Orotate + Hydroquinone (R01868, EC 1.3.5.2). Catalysed by dihydroorotate dehydrogenase: pyrD (BRDCF_p1083).
Step 5: Orotate + 5-Phospho-alpha-D-ribose 1-diphosphate <=> Orotidine 5'-phosphate. Orotidine 5'-phosphate + Diphosphate <=> Orotate + 5-Phospho-alpha-D-ribose 1-diphosphate (R01870, EC 2.4.2.10). Catalysed by orotate phosphoribosyltransferase: pyrE (BRDCF_p1443).
Step 6: Orotidine 5'-phosphate <=> UMP. Orotidine 5'-phosphate <=> UMP + CO2 (R00965, EC 4.1.1.23). Catalysed by orotidine-5'-phosphate decarboxylase: pyrF (BRDCF_p1391).

## Threonine biosynthesis, aspartate => homoserine => threonine (module M00018, complete in this genome)
Step 1: L-Aspartate <=> 4-Phospho-L-aspartate. ATP + L-Aspartate <=> ADP + 4-Phospho-L-aspartate (R00480, EC 2.7.2.4). Catalysed by bifunctional aspartokinase / homoserine dehydrogenase 1: BRDCF_p1609, thrA (BRDCF_p415).
Step 2: 4-Phospho-L-aspartate <=> L-Aspartate 4-semialdehyde. L-Aspartate 4-semialdehyde + Orthophosphate + NADP+ <=> 4-Phospho-L-aspartate + NADPH + H+ (R02291, EC 1.2.1.11). Catalysed by aspartate-semialdehyde dehydrogenase: asd (BRDCF_p414).
Step 3: L-Aspartate 4-semialdehyde <=> L-Homoserine. L-Homoserine + NAD+ <=> L-Aspartate 4-semialdehyde + NADH + H+ (R01773, EC 1.1.1.3). Catalysed by bifunctional aspartokinase / homoserine dehydrogenase 1: BRDCF_p1609, thrA. Alternatively: L-Homoserine + NADP+ <=> L-Aspartate 4-semialdehyde + NADPH + H+ (R01775, EC 1.1.1.3). Catalysed by bifunctional aspartokinase / homoserine dehydrogenase 1: BRDCF_p1609, thrA.
Step 4: L-Homoserine <=> O-Phospho-L-homoserine. ATP + L-Homoserine <=> ADP + O-Phospho-L-homoserine (R01771, EC 2.7.1.39). Catalysed by homoserine kinase: thrB (BRDCF_p413).
Step 5: O-Phospho-L-homoserine <=> L-Threonine. O-Phospho-L-homoserine + H2O <=> L-Threonine + Orthophosphate (R01466, EC 4.2.3.1). Catalysed by threonine synthase: BRDCF_p2092, thrC (BRDCF_p412).

## Menaquinone biosynthesis, futalosine pathway (module M00930, complete in this genome)
Step 1: Chorismate <=> 3-[(1-Carboxyvinyl)oxy]benzoate. Chorismate <=> 3-[(1-Carboxyvinyl)oxy]benzoate + H2O (R10666, EC 4.2.1.151). Catalysed by chorismate dehydratase: BRDCF_p1297.
Step 2: 3-[(1-Carboxyvinyl)oxy]benzoate <=> 6-Amino-6-deoxyfutalosine. S-Adenosyl-L-methionine + 3-[(1-Carboxyvinyl)oxy]benzoate + H2O <=> 6-Amino-6-deoxyfutalosine + L-Methionine + HCO3- (R10667, EC 2.5.1.120). Catalysed by aminodeoxyfutalosine synthase: cofH (BRDCF_p1368).
Step 3: 6-Amino-6-deoxyfutalosine <=> Futalosine. 6-Amino-6-deoxyfutalosine + H2O <=> Futalosine + Ammonia (R10695, EC 3.5.4.40). Catalysed by aminodeoxyfutalosine deaminase: BRDCF_p1332.
Step 4: Futalosine <=> Dehypoxanthine futalosine. Futalosine + H2O <=> Dehypoxanthine futalosine + Hypoxanthine (R08587, EC 3.2.2.26). Catalysed by futalosine hydrolase: BRDCF_p520.
Step 5: Dehypoxanthine futalosine <=> Cyclic dehypoxanthine futalosine. Dehypoxanthine futalosine + S-Adenosyl-L-methionine <=> Cyclic dehypoxanthine futalosine + 5'-Deoxyadenosine + L-Methionine (R08588, EC 1.21.98.1). Catalysed by cyclic dehypoxanthinyl futalosine synthase: cofH1 (BRDCF_p917).
Step 6: Cyclic dehypoxanthine futalosine <=> 1,4-Dihydroxy-6-naphthoate. Cyclic dehypoxanthine futalosine <=> 1,4-Dihydroxy-6-naphthoate + Glycerone (R08589, EC 4.1.99.29). Catalysed by 5,8-dihydroxy-2-naphthoate synthase: BRDCF_p519.

## NAD biosynthesis, aspartate => quinolinate => NAD (module M00115, complete in this genome)
Step 1: L-Aspartate <=> Iminoaspartate. L-Aspartate + Oxygen <=> Iminoaspartate + Hydrogen peroxide (R00481, EC 1.4.3.16). Catalysed by L-aspartate oxidase: nadB (BRDCF_p363).
Step 2: Iminoaspartate <=> Quinolinate. Quinolinate + 2 H2O + Orthophosphate <=> Iminoaspartate + Glycerone phosphate (R04292, EC 2.5.1.72). Catalysed by quinolinate synthase: nadA (BRDCF_p361).
Step 3: Quinolinate <=> Nicotinate D-ribonucleotide. Nicotinate D-ribonucleotide + Diphosphate + CO2 <=> Quinolinate + 5-Phospho-alpha-D-ribose 1-diphosphate (R03348, EC 2.4.2.19). Catalysed by nicotinate-nucleotide pyrophosphorylase (carboxylating): nadC (BRDCF_p362).
Step 4: Nicotinate D-ribonucleotide <=> Deamino-NAD+. ATP + Nicotinate D-ribonucleotide <=> Diphosphate + Deamino-NAD+ (R03005, EC 2.7.7.18). Catalysed by nicotinate-nucleotide adenylyltransferase: nadD (BRDCF_p806).
Step 5: Deamino-NAD+ <=> NAD+. ATP + Deamino-NAD+ + L-Glutamine + H2O <=> AMP + Diphosphate + NAD+ + L-Glutamate (R00257, EC 6.3.5.1). Catalysed by NAD+ synthase (glutamine-hydrolysing): nadE (BRDCF_p574).

## Coenzyme A biosynthesis, pantothenate => CoA (module M00120, complete in this genome)
Step 1: Pantothenate <=> D-4'-Phosphopantothenate. ATP + Pantothenate <=> ADP + D-4'-Phosphopantothenate (R03018, EC 2.7.1.33). Catalysed by type III pantothenate kinase: coaX (BRDCF_p16); type II pantothenate kinase: coaW (BRDCF_p1896).
Step 2: D-4'-Phosphopantothenate <=> (R)-4'-Phosphopantothenoyl-L-cysteine. CTP + D-4'-Phosphopantothenate + L-Cysteine <=> CMP + Diphosphate + (R)-4'-Phosphopantothenoyl-L-cysteine (R04231, EC 6.3.2.5). Catalysed by phosphopantothenoylcysteine decarboxylase / phosphopantothenate---cysteine ligase: coaBC (BRDCF_p1572).
Step 3: (R)-4'-Phosphopantothenoyl-L-cysteine <=> Pantetheine 4'-phosphate. (R)-4'-Phosphopantothenoyl-L-cysteine <=> Pantetheine 4'-phosphate + CO2 (R03269, EC 4.1.1.36). Catalysed by phosphopantothenoylcysteine decarboxylase / phosphopantothenate---cysteine ligase: coaBC.
Step 4: Pantetheine 4'-phosphate <=> Dephospho-CoA. ATP + Pantetheine 4'-phosphate <=> Diphosphate + Dephospho-CoA (R03035, EC 2.7.7.3). Catalysed by pantetheine-phosphate adenylyltransferase: coaD (BRDCF_p903).
Step 5: Dephospho-CoA <=> CoA. ATP + Dephospho-CoA <=> ADP + CoA (R00130, EC 2.7.1.24). Catalysed by dephospho-CoA kinase: coaE (BRDCF_p1311).

## UDP-ManNAc3NAcA biosynthesis, UDP-GlcNAc => UDP-ManNAc3NAcA (module M01035, complete in this genome)
Step 1: UDP-N-acetyl-alpha-D-glucosamine <=> UDP-N-acetyl-2-amino-2-deoxy-D-glucuronate. UDP-N-acetyl-alpha-D-glucosamine + 2 NAD+ + H2O <=> UDP-N-acetyl-2-amino-2-deoxy-D-glucuronate + 2 NADH + 2 H+ (R00421, EC 1.1.1.136). Catalysed by UDP-N-acetyl-D-glucosamine/UDP-N-acetyl-D-galactosamine dehydrogenase: BRDCF_p1491, BRDCF_p629.
Step 2: UDP-N-acetyl-2-amino-2-deoxy-D-glucuronate <=> UDP-2-acetamido-2-deoxy-alpha-D-ribo-hex-3-uluronate. UDP-N-acetyl-2-amino-2-deoxy-D-glucuronate + NAD+ <=> UDP-2-acetamido-2-deoxy-alpha-D-ribo-hex-3-uluronate + NADH + H+ (R10140, EC 1.1.1.335). Catalysed by UDP-N-acetyl-2-amino-2-deoxyglucuronate dehydrogenase: ycjS (BRDCF_p620), BRDCF_p621.
Step 3: UDP-2-acetamido-2-deoxy-alpha-D-ribo-hex-3-uluronate <=> UDP-2-acetamido-3-amino-2,3-dideoxy-alpha-D-glucuronate. UDP-2-acetamido-2-deoxy-alpha-D-ribo-hex-3-uluronate + L-Glutamate <=> UDP-2-acetamido-3-amino-2,3-dideoxy-alpha-D-glucuronate + 2-Oxoglutarate (R10141, EC 2.6.1.98). Catalysed by UDP-2-acetamido-2-deoxy-ribo-hexuluronate aminotransferase: degT (BRDCF_p497).
Step 4: UDP-2-acetamido-3-amino-2,3-dideoxy-alpha-D-glucuronate <=> UDP-2,3-diacetamido-2,3-dideoxy-alpha-D-glucuronate. Acetyl-CoA + UDP-2-acetamido-3-amino-2,3-dideoxy-alpha-D-glucuronate <=> CoA + UDP-2,3-diacetamido-2,3-dideoxy-alpha-D-glucuronate (R10100, EC 2.3.1.201). Catalysed by UDP-2-acetamido-3-amino-2,3-dideoxy-glucuronate N-acetyltransferase: BRDCF_p1429.
Step 5: UDP-2,3-diacetamido-2,3-dideoxy-alpha-D-glucuronate <=> UDP-2,3-diacetamido-2,3-dideoxy-alpha-D-mannuronate (R09600, EC 5.1.3.23). Catalysed by UDP-GlcNAc3NAcA epimerase: wecB (BRDCF_p1451).

## CMP-KDO biosynthesis, ribulose-5P => CMP-KDO (module M00063, complete in this genome)
Step 1: D-Ribulose 5-phosphate <=> D-Arabinose 5-phosphate. D-Arabinose 5-phosphate <=> D-Ribulose 5-phosphate (R01530, EC 5.3.1.13). Catalysed by arabinose-5-phosphate isomerase: BRDCF_p473.
Step 2: D-Arabinose 5-phosphate <=> 3-Deoxy-D-manno-octulosonate 8-phosphate. 3-Deoxy-D-manno-octulosonate 8-phosphate + Orthophosphate <=> Phosphoenolpyruvate + D-Arabinose 5-phosphate + H2O (R03254, EC 2.5.1.55). Catalysed by 2-dehydro-3-deoxyphosphooctonate aldolase (KDO 8-P synthase): kdsA (BRDCF_p1027).
Step 3: 3-Deoxy-D-manno-octulosonate 8-phosphate <=> 3-Deoxy-D-manno-octulosonate. 3-Deoxy-D-manno-octulosonate 8-phosphate + H2O <=> 3-Deoxy-D-manno-octulosonate + Orthophosphate (R03350, EC 3.1.3.45). Catalysed by 3-deoxy-D-manno-octulosonate 8-phosphate phosphatase (KDO 8-P phosphatase): kdsC (BRDCF_p1009).
Step 4: 3-Deoxy-D-manno-octulosonate <=> CMP-3-deoxy-D-manno-octulosonate. CTP + 3-Deoxy-D-manno-octulosonate <=> Diphosphate + CMP-3-deoxy-D-manno-octulosonate (R03351, EC 2.7.7.38). Catalysed by 3-deoxy-manno-octulosonate cytidylyltransferase (CMP-KDO synthetase): kdsB (BRDCF_p78).

## Histidine degradation, histidine => N-formiminoglutamate => glutamate (module M00045, complete in this genome)
Step 1: L-Histidine <=> Urocanate. L-Histidine <=> Urocanate + Ammonia (R01168, EC 4.3.1.3). Catalysed by histidine ammonia-lyase: hutH (BRDCF_p341).
Step 2: Urocanate <=> 4-Imidazolone-5-propanoate. 4-Imidazolone-5-propanoate <=> Urocanate + H2O (R02914, EC 4.2.1.49). Catalysed by urocanate hydratase: hutU (BRDCF_p550).
